One subsystem of bin22.fa_assembly.RAST.mdl (vicru93/Community-scale-metabolic-modelling-in-AD), a genome-scale metabolic model of an organism or community that the file does not name: 34 reactions and 31 genes.
The model file names no subsystems; reactions are grouped by the subsystem or pathway that their identifiers have in BiGG, VMH, KEGG or MetaCyc, so a group may be only a fragment of its pathway.

reaction | equation | compartment | EC | gene rule | PMID
ATP:CMP phosphotransferase | ATP + CMP + H+ <-> ADP + CDP | cytosol | 2.7.4.25, 2.7.4.14 | bin22.fa_assembly.RAST.CDS.1547 and bin22.fa_assembly.RAST.CDS.1547_mRNA | -
2'-Deoxycytidine diphosphate:oxidized-thioredoxin 2'-oxidoreductase | CDP + trdrd -> H2O + dCDP + trdox | cytosol | 1.17.4.1 | - | -
ATP:dCMP phosphotransferase | ATP + H+ + dCMP <-> ADP + dCDP | cytosol | 2.7.4.25, 2.7.4.14 | bin22.fa_assembly.RAST.CDS.1547 and bin22.fa_assembly.RAST.CDS.1547_mRNA | -
dCTP:uridine 5'-phosphotransferase | H+ + UMP + dCDP -> Uridine + dCTP | cytosol | 2.7.1.48 | - | -
Uridine:phosphate alpha-D-ribosyltransferase | Phosphate + Uridine <-> Uracil + Ribose 1-phosphate | cytosol | 2.4.2.2, 2.4.2.3 | bin22.fa_assembly.RAST.CDS.1817_mRNA and bin22.fa_assembly.RAST.CDS.1819 and bin22.fa_assembly.RAST.CDS.1817 and bin22.fa_assembly.RAST.CDS.1819_mRNA | -
deoxyuridine:orthophosphate 2-deoxy-D-ribosyltransferase | Phosphate + Deoxyuridine <-> Uracil + deoxyribose-1-phosphate | cytosol | 2.4.2.4, 2.4.2.1, 2.4.2.23, 2.4.2.3 | (bin22.fa_assembly.RAST.CDS.1882_mRNA and bin22.fa_assembly.RAST.CDS.1810_mRNA and bin22.fa_assembly.RAST.CDS.1810 and bin22.fa_assembly.RAST.CDS.1882) or (bin22.fa_assembly.RAST.CDS.1817_mRNA and bin22.fa_assembly.RAST.CDS.1819 and bin22.fa_assembly.RAST.CDS.1817 and bin22.fa_assembly.RAST.CDS.1819_mRNA) | -
thymidine:phosphate deoxy-alpha-D-ribosyltransferase | Phosphate + Thymidine <-> Thymine + deoxyribose-1-phosphate | cytosol | 2.4.2.4, 2.4.2.2 | bin22.fa_assembly.RAST.CDS.1817_mRNA and bin22.fa_assembly.RAST.CDS.1819 and bin22.fa_assembly.RAST.CDS.1817 and bin22.fa_assembly.RAST.CDS.1819_mRNA | -
Cytidine:orthophosphate alpha-D-ribosyltransferase | Phosphate + Cytidine <-> Cytosine + Ribose 1-phosphate | cytosol | 2.4.2.2 | bin22.fa_assembly.RAST.CDS.1817_mRNA and bin22.fa_assembly.RAST.CDS.1819 and bin22.fa_assembly.RAST.CDS.1817 and bin22.fa_assembly.RAST.CDS.1819_mRNA | -
Uridine ribohydrolase | H2O + Uridine -> Uracil + D-Ribose | cytosol | 3.2.2.3, 3.2.2.8 | - | -
NADPH:oxidized-thioredoxin oxidoreductase | NADPH + H+ + trdox -> NADP + trdrd | cytosol | 1.6.4.5, 1.8.1.9 | - | -
ATP:CDP phosphotransferase | ATP + CDP -> ADP + CTP | cytosol | 2.7.4.6 | - | -
CTP diphosphohydrolase (diphosphate-forming) | H2O + CTP -> PPi + CMP + 2 H+ | cytosol | 3.6.1.-, 3.6.1.8, 3.6.1.65 | bin22.fa_assembly.RAST.CDS.55_mRNA and bin22.fa_assembly.RAST.CDS.55 | -
2'-Deoxycytidine 5'-monophosphate phosphohydrolase | H2O + dCMP -> Phosphate + Deoxycytidine | cytosol | 3.1.3.-, 3.1.3.5 | (bin22.fa_assembly.RAST.CDS.1329_mRNA and bin22.fa_assembly.RAST.CDS.1329) or (bin22.fa_assembly.RAST.CDS.943_mRNA and bin22.fa_assembly.RAST.CDS.943 and bin22.fa_assembly.RAST.CDS.1542_mRNA and bin22.fa_assembly.RAST.CDS.1542) | -
Cytidine-5'-monophosphate phosphohydrolase | H2O + CMP -> Phosphate + Cytidine | cytosol | 3.1.3.91, 3.1.3.5 | (bin22.fa_assembly.RAST.CDS.1329_mRNA and bin22.fa_assembly.RAST.CDS.1329) or (bin22.fa_assembly.RAST.CDS.943_mRNA and bin22.fa_assembly.RAST.CDS.943 and bin22.fa_assembly.RAST.CDS.1542_mRNA and bin22.fa_assembly.RAST.CDS.1542) | -
Carbamoyl-phosphate:L-aspartate carbamoyltransferase | L-Aspartate + Carbamoylphosphate -> Phosphate + H+ + N-Carbamoyl-L-aspartate | cytosol | 2.1.3.2 | bin22.fa_assembly.RAST.CDS.1977 and bin22.fa_assembly.RAST.CDS.1977_mRNA | -
(S)-Dihydroorotate amidohydrolase | H+ + N-Carbamoyl-L-aspartate -> H2O + S-Dihydroorotate | cytosol | 3.5.2.3 | - | -
(S)-dihydroorotate:NAD+ oxidoreductase | NAD + S-Dihydroorotate <-> NADH + H+ + Orotate | cytosol | 1.3.1.14, 1.3.3.2 | bin22.fa_assembly.RAST.CDS.1978 and bin22.fa_assembly.RAST.CDS.1978_mRNA | -
Orotidine-5'-phosphate:diphosphate phospho-alpha-D-ribosyl-transferase | PRPP + Orotate -> PPi + H+ + Orotidylic acid | cytosol | 2.4.2.10 | - | -
orotidine-5'-phosphate carboxy-lyase (UMP-forming) | Orotidylic acid + H+ -> CO2 + UMP | cytosol | 4.1.1.23 | - | -
Uridine 5'-monophosphate phosphohydrolase | H2O + UMP -> Phosphate + Uridine | cytosol | 3.1.3.5 | (bin22.fa_assembly.RAST.CDS.1329_mRNA and bin22.fa_assembly.RAST.CDS.1329) or (bin22.fa_assembly.RAST.CDS.943_mRNA and bin22.fa_assembly.RAST.CDS.943 and bin22.fa_assembly.RAST.CDS.1542_mRNA and bin22.fa_assembly.RAST.CDS.1542) | -
ATP:UMP phosphotransferase | ATP + H+ + UMP <-> ADP + UDP | cytosol | 2.7.4.4, 2.7.4.22, 2.7.4.14 | bin22.fa_assembly.RAST.CDS.2337 | -
5,6-Dihydrouracil amidohydrolase | H2O + Hydrouracil -> H+ + 3-Ureidopropanoate | cytosol | 3.5.2.2 | bin22.fa_assembly.RAST.CDS.1975 and bin22.fa_assembly.RAST.CDS.1975_mRNA | -
5,6-Dihydrothymine amidohydrolase | H2O + Dihydrothymine -> H+ + 3-Ureidoisobutyrate | cytosol | 3.5.2.2 | bin22.fa_assembly.RAST.CDS.1975 and bin22.fa_assembly.RAST.CDS.1975_mRNA | -
ATP:UDP phosphotransferase | ATP + UDP -> ADP + UTP | cytosol | 2.7.4.6 | - | -
Uridine triphosphate pyrophosphohydrolase | H2O + UTP -> PPi + 2 H+ + UMP | cytosol | 3.6.1.19, 3.6.1.8 | bin22.fa_assembly.RAST.CDS.55_mRNA and bin22.fa_assembly.RAST.CDS.55 | -
UTP:L-glutamine amido-ligase (ADP-forming) | H2O + ATP + L-Glutamine + UTP -> ADP + Phosphate + L-Glutamate + CTP + 2 H+ | cytosol | 6.3.4.2 | bin22.fa_assembly.RAST.CDS.2035_mRNA and bin22.fa_assembly.RAST.CDS.2108 and bin22.fa_assembly.RAST.CDS.2108_mRNA and bin22.fa_assembly.RAST.CDS.2035 | -
UTP:ammonia ligase(ADP-forming) | ATP + NH3 + UTP -> ADP + Phosphate + CTP + 2 H+ | cytosol | 6.3.4.2 | bin22.fa_assembly.RAST.CDS.2035_mRNA and bin22.fa_assembly.RAST.CDS.2108 and bin22.fa_assembly.RAST.CDS.2108_mRNA and bin22.fa_assembly.RAST.CDS.2035 | -
ATP:deoxyuridine 5'-phosphotransferase | ATP + Deoxyuridine -> ADP + H+ + dUMP | cytosol | 2.7.1.21 | bin22.fa_assembly.RAST.CDS.140 and bin22.fa_assembly.RAST.CDS.140_mRNA | -
2'-Deoxyuridine 5'-monophosphate phosphohydrolase | H2O + dUMP -> Phosphate + Deoxyuridine | cytosol | 3.1.3.5 | (bin22.fa_assembly.RAST.CDS.1329_mRNA and bin22.fa_assembly.RAST.CDS.1329) or (bin22.fa_assembly.RAST.CDS.943_mRNA and bin22.fa_assembly.RAST.CDS.943 and bin22.fa_assembly.RAST.CDS.1542_mRNA and bin22.fa_assembly.RAST.CDS.1542) | -
5,10-Methylenetetrahydrofolate:dUMP C-methyltransferase | 5-10-Methylenetetrahydrofolate + dUMP -> dTMP + Dihydrofolate | cytosol | 2.1.1.45 | - | -
Thymidylate 5'-phosphohydrolase | H2O + dTMP -> Phosphate + Thymidine | cytosol | 3.1.3.35, 3.1.3.5 | (bin22.fa_assembly.RAST.CDS.1329_mRNA and bin22.fa_assembly.RAST.CDS.1329) or (bin22.fa_assembly.RAST.CDS.943_mRNA and bin22.fa_assembly.RAST.CDS.943 and bin22.fa_assembly.RAST.CDS.1542_mRNA and bin22.fa_assembly.RAST.CDS.1542) | -
ATP:thymidine 5'-phosphotransferase | ATP + Thymidine -> ADP + H+ + dTMP | cytosol | 2.7.1.21 | bin22.fa_assembly.RAST.CDS.140 and bin22.fa_assembly.RAST.CDS.140_mRNA | -
ATP:dTMP phosphotransferase | ATP + H+ + dTMP -> ADP + dTDP | cytosol | 2.7.4.13, 2.7.4.9, 2.7.4.12 | - | -
ATP:dTDP phosphotransferase | ATP + dTDP -> ADP + TTP | cytosol | 2.7.4.6 | - | -

Genes: bin22.fa_assembly.RAST.CDS.1547, bin22.fa_assembly.RAST.CDS.1547_mRNA, bin22.fa_assembly.RAST.CDS.1329_mRNA, bin22.fa_assembly.RAST.CDS.1329, bin22.fa_assembly.RAST.CDS.943_mRNA, bin22.fa_assembly.RAST.CDS.943, bin22.fa_assembly.RAST.CDS.1542_mRNA, bin22.fa_assembly.RAST.CDS.1542, bin22.fa_assembly.RAST.CDS.55_mRNA, bin22.fa_assembly.RAST.CDS.55, bin22.fa_assembly.RAST.CDS.1817_mRNA, bin22.fa_assembly.RAST.CDS.1819, bin22.fa_assembly.RAST.CDS.1817, bin22.fa_assembly.RAST.CDS.1819_mRNA, bin22.fa_assembly.RAST.CDS.140, bin22.fa_assembly.RAST.CDS.140_mRNA, bin22.fa_assembly.RAST.CDS.2035_mRNA, bin22.fa_assembly.RAST.CDS.2108, bin22.fa_assembly.RAST.CDS.2108_mRNA, bin22.fa_assembly.RAST.CDS.2035, bin22.fa_assembly.RAST.CDS.1977, bin22.fa_assembly.RAST.CDS.1977_mRNA, bin22.fa_assembly.RAST.CDS.1978, bin22.fa_assembly.RAST.CDS.1978_mRNA, bin22.fa_assembly.RAST.CDS.1975, bin22.fa_assembly.RAST.CDS.1975_mRNA, bin22.fa_assembly.RAST.CDS.2337, bin22.fa_assembly.RAST.CDS.1882_mRNA, bin22.fa_assembly.RAST.CDS.1810_mRNA, bin22.fa_assembly.RAST.CDS.1810, bin22.fa_assembly.RAST.CDS.1882

Subsystem: Pyrimidine metabolism